Cardiolipin Biosynthesis CL(8:0/10:0/i-21:0/i-22:0) (SMP0226582)

Organism: Homo sapiens
Category: Metabolite Pathway / Metabolic

Description
Cardiolipin (CL) is an important component of the inner mitochondrial membrane where it constitutes about 20% of the total lipid composition. It is essential for the optimal function of numerous enzymes that are involved in mitochondrial energy metabolism (Wikipedia). Cardiolipin biosynthesis occurs mainly in the mitochondria, but there also exists an alternative synthesis route for CDP-diacylglycerol that takes place in the endoplasmic reticulum. This second route may supplement this pathway. All membrane-localized enzymes are coloured dark green in the image. First, dihydroxyacetone phosphate (or glycerone phosphate) from glycolysis is used by the cytosolic enzyme glycerol-3-phosphate dehydrogenase [NAD(+)] to synthesize sn-glycerol 3-phosphate. Second, the mitochondrial outer membrane enzyme glycerol-3-phosphate acyltransferase esterifies an acyl-group to the sn-1 position of sn-glycerol 3-phosphate to form 1-acyl-sn-glycerol 3-phosphate (lysophosphatidic acid or LPA). Third, the enzyme 1-acyl-sn-glycerol-3-phosphate acyltransferase converts LPA into phosphatidic acid (PA or 1,2-diacyl-sn-glycerol 3-phosphate) by esterifying an acyl-group to the sn-2 position of the glycerol backbone. PA is then transferred to the inner mitochondrial membrane to continue cardiolipin synthesis. Fourth, magnesium-dependent phosphatidate cytidylyltransferase catalyzes the conversion of PA into CDP-diacylglycerol. Fifth, CDP-diacylglycerol--glycerol-3-phosphate 3-phosphatidyltransferase synthesizes phosphatidylglycerophosphate (PGP). Sixth, phosphatidylglycerophosphatase and protein-tyrosine phosphatase dephosphorylates PGP to form phosphatidylglycerol (PG). Last, cardiolipin synthase catalyzes the synthesis of cardiolipin by transferring a phosphatidyl group from a second CDP-diacylglycerol to PG. It requires a divalent metal cation cofactor.

Reactions among these elements
1. Dihydroxyacetone phosphate + NADH => Glycerol 3-phosphate + NAD; enzyme: Glycerol-3-phosphate dehydrogenase [NAD(+)], cytoplasmic (GPD1)
2. Octanoyl-CoA + Glycerol 3-phosphate => Coenzyme A + LysoPA(8:0/0:0); enzyme: Glycerol-3-phosphate acyltransferase (GPAM)

Proteins
Glycerol-3-phosphate dehydrogenase [NAD(+)], cytoplasmic (GPD1, P21695); 1-Acyl-sn-glycerol-3-phosphate acyltransferase epsilon (AGPAT5, Q9NUQ2); Phosphatidate cytidylyltransferase 2 (CDS2, O95674); CDP-diacylglycerol--glycerol-3-phosphate 3-phosphatidyltransferase, mitochondrial (PGS1, Q32NB8); Phosphatidylglycerophosphatase and protein-tyrosine phosphatase 1 (PTPMT1, Q8WUK0); Cardiolipin synthase (CRLS1, Q9UJA2); Glycerol-3-phosphate acyltransferase

Genes in the diagram
GPAM

Metabolites
CDP-DG(i-21:0/i-22:0); Coenzyme A; Cytidine monophosphate; Cytidine triphosphate; Decanoyl-CoA; Dihydroxyacetone phosphate; Glycerol 3-phosphate; Hydrogen Ion; LysoPA(8:0/0:0); NAD; NADH; Octanoyl-CoA; PA(8:0/10:0); PG(16:0/16:0); Phosphate; Pyrophosphate; Water

References
PMID 16678169, PMID 21173190, PMID 22409430, PMID 18238778, PMID 16460752, PMID 24549054, PMID 7772607, PMID 14702039, PMID 17974005